One subsystem of Lactobacillus ginsenosidimutans strain EMML 3041 (Tjmoutinho/Lactobacillus), a genome-scale metabolic model of Companilactobacillus ginsenosidimutans: 4 reactions and 1 gene.
The model file names no subsystems; reactions are grouped by the subsystem or pathway that their identifiers have in BiGG, VMH, KEGG or MetaCyc, so a group may be only a fragment of its pathway.

1. sinapoyl aldehyde:NAD oxidoreductase, EC 1.2.1.68
   H2O + NAD + Sinapaldehyde <=> NADH + 2 H+ + Sinapate  (cytosol)
   Genes: 1007676_._4_._peg_._161

2. sinapoyl aldehyde:NADP oxidoreductase, EC 1.2.1.68
   H2O + NADP + Sinapaldehyde <=> NADPH + 2 H+ + Sinapate  (cytosol)
   Genes: 1007676_._4_._peg_._161

3. Coniferyl aldehyde:NAD oxidoreductase, EC 1.2.1.68
   H2O + NAD + Ferulaldehyde <=> NADH + 2 H+ + Ferulate  (cytosol)
   Genes: 1007676_._4_._peg_._161

4. Coniferyl aldehyde:NADP oxidoreductase, EC 1.2.1.68
   H2O + NADP + Ferulaldehyde <=> NADPH + 2 H+ + Ferulate  (cytosol)
   Genes: 1007676_._4_._peg_._161

Subsystem: Phenylpropanoid biosynthesis